One subsystem of 1328.24 (emmamglass/PATHGENN), a genome-scale metabolic model of Streptococcus anginosus: 6 reactions and 7 genes.
The model file names no subsystems; reactions are grouped by the subsystem or pathway that their identifiers have in BiGG, VMH, KEGG or MetaCyc, so a group may be only a fragment of its pathway.
The model names genes by KEGG entries, such as sang:SAIN_0315. These are probably homologs, not this organism's own genes.

reaction | equation | compartment | EC | gene rule | PMID
Fructose-Bisphosphate Aldolase, Putative | Glycerone-phosphate + Glyceraldehyde3-phosphate <=> D-fructose-1,6-bisphosphate | cytosol | 4.1.2.13 | sang:SAIN_0315 | -
Phosphofructokinase | D-fructose-6-phosphate + ATP <=> D-fructose-1,6-bisphosphate + ADP + H+ | cytosol | 2.7.1.11 | sans:DK43_04410 | -
Fructose-1,6-Bisphosphatase, Putative / D-Fructose-1,6-Bisphosphate 1-Phosphohydrolase, Putative / Fbpase, Putative | H2O + D-fructose-1,6-bisphosphate <=> Phosphate + D-fructose-6-phosphate | cytosol | 3.1.3.11 | sans:DK43_06390 | -
S-FORMYLGLUTATHIONE-HYDROLASE-RXN | S-Formylglutathione + H2O <=> GSH + Formate + H+ | cytosol | 3.1.2.12 | pgi:PG_0425 | -
5,10-methylenetetrahydromethanopterin:glycine hydroxymethyltransferase | H4MPT + L-Serine <=> 5,10-Methylenetetrahydromethanopterin + H2O + Glycine | cytosol | 2.1.2.-, 2.1.2.1 | emt:CPZ25_004365 or sans:DK43_05600 | -
(2S)-Lactyl-2-Diphospho-5'-Guanosine:7,8-Didemethyl-8-Hydroxy-5-Deazariboflavin Lactylphosphotransferase | 7,8-didemethyl-8-hydroxy-5-deazariboflavin + lactyl-(2)-diphospho-(5')-guanosine => 10-[(2S,3S,4R)-5-{[(1S)-1-carboxylatoethyl phosphonato]oxy}-2,3,4-trihydroxypentyl]-8-hydroxy- 2,4-dioxo-2H,3H,4H,10H-pyrimido[4,5-b]quinolin-3-ide + H+ + GMP | cytosol | 2.7.8.28 | gah:GAH_01892 | -

Genes: sans:DK43_04410, sang:SAIN_0315, sans:DK43_06390, pgi:PG_0425, emt:CPZ25_004365, sans:DK43_05600, gah:GAH_01892

Subsystem: Methane metabolism